One subsystem of SGB_006 (petemeng/metagenomics-best-practices), a genome-scale metabolic model of an organism or community that the file does not name: 8 reactions and 5 genes.

1. ATP phosphohydrolase (protein-secreting), EC 7.1.2.2
   H2O + ATP -> Phosphate + H+ + ADP  (cytosol)
   Genes: SGB_006__k141_19014_5 or SGB_006__k141_14579_5 or SGB_006__k141_47639_6
   KEGG R00086; MetaNetX MNXR96131

2. UTP phosphohydrolase, EC 3.6.1.15
   H2O + UTP -> Phosphate + H+ + UDP  (cytosol)
   KEGG R00159; MetaNetX MNXR101933

3. GTP phosphohydrolase (vesicle-releasing), EC 3.6.1.15
   H2O + GTP -> Phosphate + H+ + GDP  (cytosol)
   KEGG R00335; MetaNetX MNXR102043

4. UTP:ammonia ligase(ADP-forming), EC 6.3.4.2
   ATP + NH3 + UTP -> Phosphate + 2 H+ + ADP + CTP  (cytosol)
   Genes: SGB_006__k141_33055_2
   KEGG R00571; MetaNetX MNXR96944

5. CTP phosphohydrolase, EC 3.6.1.15
   H2O + CTP -> Phosphate + H+ + CDP  (cytosol)
   KEGG R00569; MetaNetX MNXR102045

6. UTP:L-glutamine amido-ligase (ADP-forming), EC 6.3.4.2
   H2O + ATP + UTP + L-Glutamine -> Phosphate + 2 H+ + ADP + L-Glutamate + CTP  (cytosol)
   Genes: SGB_006__k141_33055_2
   KEGG R00573; MetaNetX MNXR96945

7. ITP phosphohydrolase, EC 3.6.1.15
   H2O + ITP -> Phosphate + H+ + IDP  (cytosol)
   KEGG R00719; MetaNetX MNXR100892

8. rxn13771, EC 3.6.1.54
   2 H+ + O2 + 2 NADH -> 2 H2O + 2 NAD  (cytosol)
   Genes: SGB_006__k141_954_9
   KEGG R10517; MetaNetX MNXR113850

Subsystem: UTP and CTP dephosphorylation II